# Biosynthesis of amino acids - Fervidobacterium thailandense
KEGG pathway fthl01230
Organism: Fervidobacterium thailandense (Prokaryotes > Bacteria > Thermotogota > Fervidobacterium)
Genes are placed on KEGG's reference pathway by orthology. The organism may not use every step.
Only part of this genome's gene assignments is listed here.
Class: Pathway map

Histidine biosynthesis, PRPP => histidine (module M00026, complete in this genome)
1. 5-Phospho-alpha-D-ribose 1-diphosphate => 1-(5-Phospho-D-ribosyl)-ATP. 1-(5-Phospho-D-ribosyl)-ATP + Diphosphate <=> ATP + 5-Phospho-alpha-D-ribose 1-diphosphate (R01071, EC 2.4.2.17). Catalysed by ATP phosphoribosyltransferase: hisG (U0O82_02565).
2. 1-(5-Phospho-D-ribosyl)-ATP => Phosphoribosyl-AMP. 1-(5-Phospho-D-ribosyl)-ATP + H2O <=> Phosphoribosyl-AMP + Diphosphate (R04035, EC 3.6.1.31). Catalysed by phosphoribosyl-AMP cyclohydrolase / phosphoribosyl-ATP pyrophosphohydrolase: hisIE (U0O82_02530).
3. Phosphoribosyl-AMP => 5-(5-Phospho-D-ribosylaminoformimino)-1-(5-phosphoribosyl)-imidazole-4-carboxamide. Phosphoribosyl-AMP + H2O <=> 5-(5-Phospho-D-ribosylaminoformimino)-1-(5-phosphoribosyl)-imidazole-4-carboxamide (R04037, EC 3.5.4.19). Catalysed by phosphoribosyl-AMP cyclohydrolase / phosphoribosyl-ATP pyrophosphohydrolase: hisIE.
4. 5-(5-Phospho-D-ribosylaminoformimino)-1-(5-phosphoribosyl)-imidazole-4-carboxamide <=> N-(5'-Phospho-D-1'-ribulosylformimino)-5-amino-1-(5''-phospho-D-ribosyl)-4-imidazolecarboxamide (R04640, EC 5.3.1.16). Catalysed by phosphoribosylformimino-5-aminoimidazole carboxamide ribotide isomerase: U0O82_02540.
5. N-(5'-Phospho-D-1'-ribulosylformimino)-5-amino-1-(5''-phospho-D-ribosyl)-4-imidazolecarboxamide => D-erythro-1-(Imidazol-4-yl)glycerol 3-phosphate. N-(5'-Phospho-D-1'-ribulosylformimino)-5-amino-1-(5''-phospho-D-ribosyl)-4-imidazolecarboxamide + L-Glutamine <=> D-erythro-1-(Imidazol-4-yl)glycerol 3-phosphate + 1-(5'-Phosphoribosyl)-5-amino-4-imidazolecarboxamide + L-Glutamate (R04558, EC 4.3.2.10). Catalysed by imidazole glycerol-phosphate synthase subunit HisF: hisF (U0O82_02535); imidazole glycerol-phosphate synthase subunit HisH: hisH (U0O82_02545).
6. D-erythro-1-(Imidazol-4-yl)glycerol 3-phosphate => 3-(Imidazol-4-yl)-2-oxopropyl phosphate. Reaction R03457.
7. 3-(Imidazol-4-yl)-2-oxopropyl phosphate => L-Histidinol phosphate. Reaction R03243.
8. L-Histidinol phosphate => L-Histidinol. Reaction R03013.
9. L-Histidinol => L-Histidinal. L-Histidinol + NAD+ <=> L-Histidinal + NADH + H+ (R03012, EC 1.1.1.23). Catalysed by histidinol dehydrogenase: hisD (U0O82_02560).
10. L-Histidinal => L-Histidine. L-Histidinal + H2O + NAD+ <=> L-Histidine + NADH + H+ (R01163, EC 1.1.1.23). Catalysed by histidinol dehydrogenase: hisD.

Glycolysis, core module involving three-carbon compounds (module M00002, complete in this genome)
1. Glycerone phosphate <=> D-Glyceraldehyde 3-phosphate. D-Glyceraldehyde 3-phosphate <=> Glycerone phosphate (R01015, EC 5.3.1.1). Catalysed by triosephosphate isomerase (TIM): tpiA (U0O82_00585).
2. D-Glyceraldehyde 3-phosphate <=> 3-Phospho-D-glyceroyl phosphate. D-Glyceraldehyde 3-phosphate + Orthophosphate + NAD+ <=> 3-Phospho-D-glyceroyl phosphate + NADH + H+ (R01061, EC 1.2.1.12). Catalysed by glyceraldehyde 3-phosphate dehydrogenase (phosphorylating): gap (U0O82_00575).
3. 3-Phospho-D-glyceroyl phosphate <=> 3-Phospho-D-glycerate. Reaction R01512.
4. 3-Phospho-D-glycerate <=> 2-Phospho-D-glycerate. 2-Phospho-D-glycerate <=> 3-Phospho-D-glycerate (R01518, EC 5.4.2.12). Catalysed by 2,3-bisphosphoglycerate-independent phosphoglycerate mutase: U0O82_09660.
5. 2-Phospho-D-glycerate <=> Phosphoenolpyruvate. 2-Phospho-D-glycerate <=> Phosphoenolpyruvate + H2O (R00658, EC 4.2.1.11). Catalysed by enolase 1/2/3: eno (U0O82_03920).
6. Phosphoenolpyruvate => Pyruvate. ATP + Pyruvate <=> ADP + Phosphoenolpyruvate (R00200, EC 2.7.1.40). Catalysed by pyruvate kinase: pyk (U0O82_01250).

Pentose phosphate pathway, non-oxidative phase, fructose-6P => ribose-5P (module M00007, complete in this genome)
1. D-Fructose 6-phosphate + D-Glyceraldehyde 3-phosphate <=> D-Erythrose 4-phosphate + D-Xylulose 5-phosphate. Reaction R01067.
2. D-Erythrose 4-phosphate + D-Fructose 6-phosphate <=> Sedoheptulose 7-phosphate + D-Glyceraldehyde 3-phosphate. Sedoheptulose 7-phosphate + D-Glyceraldehyde 3-phosphate <=> D-Erythrose 4-phosphate + D-Fructose 6-phosphate (R08575, EC 2.2.1.2). Catalysed by transaldolase: fsa (U0O82_06005).
3. Sedoheptulose 7-phosphate + D-Glyceraldehyde 3-phosphate <=> D-Ribose 5-phosphate + D-Xylulose 5-phosphate. Reaction R01641.
4. D-Xylulose 5-phosphate <=> D-Ribulose 5-phosphate. D-Ribulose 5-phosphate <=> D-Xylulose 5-phosphate (R01529, EC 5.1.3.1). Catalysed by ribulose-phosphate 3-epimerase: rpe (U0O82_03275).
5. D-Ribulose 5-phosphate <=> D-Ribose 5-phosphate. D-Ribose 5-phosphate <=> D-Ribulose 5-phosphate (R01056, EC 5.3.1.6). Catalysed by ribose 5-phosphate isomerase B: rpiB (U0O82_06735).

Proline biosynthesis, glutamate => proline (module M00015, complete in this genome)
1. L-Glutamate => L-Glutamyl 5-phosphate. ATP + L-Glutamate <=> ADP + L-Glutamyl 5-phosphate (R00239, EC 2.7.2.11). Catalysed by glutamate 5-kinase: proB (U0O82_00060).
2. L-Glutamyl 5-phosphate => L-Glutamate 5-semialdehyde. Reaction R03313.
3. L-Glutamate 5-semialdehyde => (S)-1-Pyrroline-5-carboxylate. L-Glutamate 5-semialdehyde <=> (S)-1-Pyrroline-5-carboxylate + H2O (R03314). Non-enzymatic.
4. (S)-1-Pyrroline-5-carboxylate => L-Proline. L-Proline + NADP+ <=> (S)-1-Pyrroline-5-carboxylate + NADPH + H+ (R01251, EC 1.5.1.2). Catalysed by pyrroline-5-carboxylate reductase: proC (U0O82_00055).

Lysine biosynthesis, acetyl-DAP pathway, aspartate => lysine (module M00525, partly present)
1. L-Aspartate => 4-Phospho-L-aspartate. ATP + L-Aspartate <=> ADP + 4-Phospho-L-aspartate (R00480, EC 2.7.2.4). Catalysed by aspartate kinase: U0O82_07330.
2. 4-Phospho-L-aspartate => L-Aspartate 4-semialdehyde. Reaction R02291.
3. L-Aspartate 4-semialdehyde => (2S,4S)-4-Hydroxy-2,3,4,5-tetrahydrodipicolinate. L-Aspartate 4-semialdehyde + Pyruvate <=> (2S,4S)-4-Hydroxy-2,3,4,5-tetrahydrodipicolinate + H2O (R10147, EC 4.3.3.7). Catalysed by 4-hydroxy-tetrahydrodipicolinate synthase: dapA (U0O82_06980).
4. (2S,4S)-4-Hydroxy-2,3,4,5-tetrahydrodipicolinate => 2,3,4,5-Tetrahydrodipicolinate. 2,3,4,5-Tetrahydrodipicolinate + NAD+ + H2O <=> (2S,4S)-4-Hydroxy-2,3,4,5-tetrahydrodipicolinate + NADH + H+ (R04198, EC 1.17.1.8). Catalysed by 4-hydroxy-tetrahydrodipicolinate reductase: U0O82_06985. Alternatively: 2,3,4,5-Tetrahydrodipicolinate + NADP+ + H2O <=> (2S,4S)-4-Hydroxy-2,3,4,5-tetrahydrodipicolinate + NADPH + H+ (R04199, EC 1.17.1.8). Catalysed by 4-hydroxy-tetrahydrodipicolinate reductase: U0O82_06985.
5. 2,3,4,5-Tetrahydrodipicolinate => N-Acetyl-L-2-amino-6-oxopimelate. 2,3,4,5-Tetrahydrodipicolinate + Acetyl-CoA + H2O <=> N-Acetyl-L-2-amino-6-oxopimelate + CoA (R04364, EC 2.3.1.89). Catalysed by tetrahydrodipicolinate N-acetyltransferase: dapD (U0O82_06990).
6. N-Acetyl-L-2-amino-6-oxopimelate => N6-Acetyl-LL-2,6-diaminoheptanedioate. Reaction R04467.
7. N6-Acetyl-LL-2,6-diaminoheptanedioate => LL-2,6-Diaminoheptanedioate. Reaction R02733.
8. LL-2,6-Diaminoheptanedioate <=> meso-2,6-Diaminoheptanedioate (R02735, EC 5.1.1.7). Catalysed by diaminopimelate epimerase: dapF (U0O82_06975).
9. meso-2,6-Diaminoheptanedioate => L-Lysine. meso-2,6-Diaminoheptanedioate <=> L-Lysine + CO2 (R00451, EC 4.1.1.20). Catalysed by diaminopimelate decarboxylase: lysA (U0O82_08020).

Formaldehyde assimilation, ribulose monophosphate pathway (module M00345, partly present)
1. D-Ribulose 5-phosphate + Formaldehyde <=> D-arabino-Hex-3-ulose 6-phosphate. Reaction R05338.
2. D-arabino-Hex-3-ulose 6-phosphate <=> D-Fructose 6-phosphate. Reaction R05339.
3. D-Fructose 6-phosphate <=> D-Fructose 1,6-bisphosphate. ATP + D-Fructose 6-phosphate <=> ADP + D-Fructose 1,6-bisphosphate (R00756, EC 2.7.1.11). Catalysed by 6-phosphofructokinase 1: pfkA (U0O82_05890); 6-phosphofructokinase 2: U0O82_03565.
4. D-Fructose 1,6-bisphosphate <=> D-Glyceraldehyde 3-phosphate. D-Fructose 1,6-bisphosphate <=> Glycerone phosphate + D-Glyceraldehyde 3-phosphate (R01068, EC 4.1.2.13). Catalysed by fructose-bisphosphate aldolase, class II: fba (U0O82_08135).

Further reactions
  N-Succinyl-LL-2,6-diaminoheptanedioate => LL-2,6-Diaminoheptanedioate. N-Succinyl-LL-2,6-diaminoheptanedioate + H2O <=> Succinate + LL-2,6-Diaminoheptanedioate (R02734, EC 3.5.1.18). Catalysed by succinyl-diaminopimelate desuccinylase: pepV (U0O82_05835).
  Phosphoenolpyruvate + D-Erythrose 4-phosphate => 2-Dehydro-3-deoxy-D-arabino-heptonate 7-phosphate. Phosphoenolpyruvate + D-Erythrose 4-phosphate + H2O <=> 2-Dehydro-3-deoxy-D-arabino-heptonate 7-phosphate + Orthophosphate (R01826, EC 2.5.1.54). Catalysed by 3-deoxy-7-phosphoheptulonate synthase: aroF (U0O82_02645).
  2-Dehydro-3-deoxy-D-arabino-heptonate 7-phosphate => 3-Dehydroquinate. 2-Dehydro-3-deoxy-D-arabino-heptonate 7-phosphate <=> 3-Dehydroquinate + Orthophosphate (R03083, EC 4.2.3.4). Catalysed by 3-dehydroquinate synthase: aroB (U0O82_02640).
  Shikimate 3-phosphate => 5-O-(1-Carboxyvinyl)-3-phosphoshikimate. Phosphoenolpyruvate + Shikimate 3-phosphate <=> Orthophosphate + 5-O-(1-Carboxyvinyl)-3-phosphoshikimate (R03460, EC 2.5.1.19). Catalysed by 3-phosphoshikimate 1-carboxyvinyltransferase: aroA (U0O82_02625).
  L-Methionine => S-Adenosyl-L-methionine. Orthophosphate + Diphosphate + S-Adenosyl-L-methionine <=> ATP + L-Methionine + H2O (R00177, EC 2.5.1.6). Catalysed by S-adenosylmethionine synthetase: metK (U0O82_04720).
  Indoleglycerol phosphate => L-Tryptophan. L-Serine + Indoleglycerol phosphate <=> L-Tryptophan + D-Glyceraldehyde 3-phosphate + H2O (R02722, EC 4.2.1.20). Catalysed by tryptophan synthase alpha chain: trpA (U0O82_02575); tryptophan synthase beta chain: U0O82_07340.
  Carbamoyl phosphate + L-Ornithine => L-Citrulline. Carbamoyl phosphate + L-Ornithine <=> Orthophosphate + L-Citrulline (R01398, EC 2.1.3.3). Catalysed by ornithine carbamoyltransferase: argF (U0O82_03205).
  L-Serine => O-Acetyl-L-serine. L-Serine + Acetyl-CoA <=> O-Acetyl-L-serine + CoA (R00586, EC 2.3.1.30). Catalysed by serine O-acetyltransferase: epsC (U0O82_07135).
  L-Glutamate => L-Glutamine. ATP + L-Glutamate + Ammonia <=> ADP + Orthophosphate + L-Glutamine (R00253, EC 6.3.1.2). Catalysed by glutamine synthetase: glnA (U0O82_02935), glnA (U0O82_02970).
  Glycine <=> L-Serine. 5,10-Methylenetetrahydrofolate + Glycine + H2O <=> Tetrahydrofolate + L-Serine (R00945, EC 2.1.2.1). Catalysed by glycine hydroxymethyltransferase: glyA (U0O82_04005).
  (S)-1-Pyrroline-5-carboxylate => L-Proline. L-Proline + NAD+ <=> (S)-1-Pyrroline-5-carboxylate + NADH + H+ (R01248, EC 1.5.1.2). Catalysed by pyrroline-5-carboxylate reductase: proC.
  L-Histidinol => L-Histidine. L-Histidinol + 2 NAD+ + H2O <=> L-Histidine + 2 NADH + 2 H+ (R01158, EC 1.1.1.23). Catalysed by histidinol dehydrogenase: hisD.

Modules complete in this genome
  Cysteine biosynthesis, serine => cysteine (M00021)
  Histidine biosynthesis, PRPP => histidine (M00026)
  Glycolysis, core module involving three-carbon compounds (M00002)
  Pentose phosphate pathway, non-oxidative phase, fructose-6P => ribose-5P (M00007)
  Proline biosynthesis, glutamate => proline (M00015)
